One subsystem of 2026097.4 (emmamglass/Gardnerella_Pangenome), a genome-scale metabolic model of Bifidobacteriaceae bacterium VN002: 14 reactions and 21 genes.
The model file names no subsystems; reactions are grouped by the subsystem or pathway that their identifiers have in BiGG, VMH, KEGG or MetaCyc, so a group may be only a fragment of its pathway.
Gene identifiers with a prefix, such as hbo:Hbor_09670, appear to be sequence matches in KEGG and can belong to other species.

reaction | equation | compartment | EC | gene rule | PMID
Ribokinase | ATP + D-Ribose <-> ADP + H+ + ribose-5-phosphate | cytosol | 2.7.1.15 | hbo:Hbor_09670 or acac:EYQ97_09265 or gvh:HMPREF9231_0377 or phau:PH4a_17015 | -
5-phosphoribose isomerase | ribose-5-phosphate <-> D-Ribulose5-phosphate | cytosol | 5.3.1.6 | gvh:HMPREF9231_1170 | -
Erythrose-4-Phosphate Epimerase | D-Ribulose5-phosphate <-> D-Xylulose5-phosphate | cytosol | 5.1.3.1 | gvg:HMPREF0421_20813 | -
D-Xylulose 5-Phosphate D-Glyceraldehyde-3-Phosphate-Lyase (Adding Phosphate; Acetyl-Phosphate-Forming) | D-Xylulose5-phosphate + Phosphate -> Glyceraldehyde3-phosphate + H2O + Acetylphosphate | cytosol | 4.1.2.22, 4.1.2.9 | gvg:HMPREF0421_20576 or gva:HMPREF0424_0625 | -
Transketolase | D-Xylulose5-phosphate + alpha-D-Ribose 5-phosphate <-> Sedoheptulose7-phosphate + Glyceraldehyde3-phosphate | cytosol | 2.2.1.1 | apv:Apar_0129 or gva:HMPREF0424_0902 | -
D-Fructose 6-phosphate:D-glyceraldehyde-3-phosphate glycolaldehyde transferase | D-Xylulose5-phosphate + D-Erythrose4-phosphate <-> Glyceraldehyde3-phosphate + 6-O-phosphonato-beta-D-fructofuranose | cytosol | 2.2.1.1 | apv:Apar_0129 or gva:HMPREF0424_0902 | -
Transaldolase | Glyceraldehyde3-phosphate + Sedoheptulose7-phosphate <-> D-fructose-6-phosphate + D-Erythrose4-phosphate | cytosol | 2.2.1.2 | gvg:HMPREF0421_20790 | -
Phosphogluconate Dehydrogenase (Decarboxylating) | NADP + 6-Phospho-D-gluconate <-> NADPH + CO2 + D-Ribulose5-phosphate | cytosol | 1.1.1.351, 1.1.1.44 | gvh:HMPREF9231_0192 or gvg:HMPREF0421_20299 or snu:SPNA45_01674 | -
5-phosphoribose pyrophosphorylase | ATP + ribose-5-phosphate <-> AMP + H+ + PRPP | cytosol | 2.7.6.1 | gvh:HMPREF9231_0378 or gvh:HMPREF9231_0708 | -
Deoxyribokinase | deoxyribose-5-phosphate + ADP + H+ <-> Thyminose + ATP | cytosol | 2.7.1.15 | hbo:Hbor_09670 or acac:EYQ97_09265 or gvh:HMPREF9231_0377 or phau:PH4a_17015 | -
Phosphoglucomutase | Ribose 1-phosphate <-> alpha-D-Ribose 5-phosphate | cytosol | 5.4.2.2, 5.4.2.7 | stur:STURON_00823 or gva:HMPREF0424_0298 | -
6-phosphoglucose dehydrogenase | NADP + beta-D-Glucose 6-phosphate <-> 6-phospho-D-glucono-1-5-lactone + NADPH + H+ | cytosol | 1.1.1.49 | gvg:HMPREF0421_21326 | -
6-Phosphogluconolactonase | H2O + 6-phospho-D-glucono-1-5-lactone <-> 6-Phospho-D-gluconate + H+ | cytosol | 3.1.1.31 | gvg:HMPREF0421_21328 | -
Gluconokinase | GLCN + ATP <-> ADP + H+ + 6-Phospho-D-gluconate | cytosol | 2.7.1.12 | gvg:HMPREF0421_20297 | -

Genes: gvh:HMPREF9231_1170, hbo:Hbor_09670, acac:EYQ97_09265, gvh:HMPREF9231_0377, phau:PH4a_17015, gvg:HMPREF0421_20576, gva:HMPREF0424_0625, stur:STURON_00823, gva:HMPREF0424_0298, gvh:HMPREF9231_0378, gvh:HMPREF9231_0708, apv:Apar_0129, gva:HMPREF0424_0902, gvg:HMPREF0421_20813, gvg:HMPREF0421_21326, gvg:HMPREF0421_21328, gvg:HMPREF0421_20790, gvh:HMPREF9231_0192, gvg:HMPREF0421_20299, snu:SPNA45_01674, gvg:HMPREF0421_20297

Subsystem: Pentose phosphate pathway